One subsystem of Pseudomonas_aeruginosa_RMI_SEED_model (liaochen1988/Source_code_for_Pseudomonas_Metabolomics_Paper), a genome-scale metabolic model of Pseudomonas aeruginosa: 105 reactions and 136 genes.
The model file names no subsystems; reactions are grouped by the subsystem or pathway that their identifiers have in BiGG, VMH, KEGG or MetaCyc, so a group may be only a fragment of its pathway.

reaction | equation | compartment | EC | gene rule | PMID
Transport of dicarboxylates extracellular | H+ [extracellular_0] + Fumarate [extracellular_0] <=> H+ [cytosol_0] + Fumarate [cytosol_0] | several | 2.A.56.-.- | (fig|287.6626.peg.5212 or fig|287.6626.peg.6081) or fig|287.6626.peg.128 | -
Urea transport via facilitate diffusion | Urea [extracellular_0] <=> Urea [cytosol_0] | several | - | fig|287.6626.peg.4677 or fig|287.6626.peg.1763 | -
hydrogenase (ubiquinone-8: 2 protons) | 2 H+ [cytosol_0] + H2 [cytosol_0] + Ubiquinone-8 [cytosol_0] => 2 H+ [extracellular_0] + Ubiquinol-8 [cytosol_0] | several | 1.18.99.1 | unknown genes and fig|287.6626.peg.1114 and unknown genes | -
Transport of succinate extracellular | Succinate [extracellular_0] + H+ [extracellular_0] <=> Succinate [cytosol_0] + H+ [cytosol_0] | several | 2.A.56.-.- | (fig|287.6626.peg.5212 or fig|287.6626.peg.6081) or fig|287.6626.peg.128 | -
L-methionine R-oxide transport via ABC system | H2O [cytosol_0] + ATP [cytosol_0] + L-methionine R-oxide [extracellular_0] => ADP [cytosol_0] + Phosphate [cytosol_0] + H+ [cytosol_0] + L-methionine R-oxide [cytosol_0] | several | - | unknown gene and (fig|287.6626.peg.3047 or fig|287.6626.peg.6434) and (fig|287.6626.peg.6435 or fig|287.6626.peg.3049 or fig|287.6626.peg.1112) | -
Lead (Pb+2) ABC transporter | H2O [cytosol_0] + ATP [cytosol_0] + Pb [cytosol_0] => ADP [cytosol_0] + Phosphate [cytosol_0] + H+ [cytosol_0] + Pb [extracellular_0] | several | - | fig|287.6626.peg.1125 or fig|287.6626.peg.2359 or fig|287.6626.peg.2438 or fig|287.6626.peg.1366 | -
glycine transport in/out via proton symport | Glycine [extracellular_0] + H+ [extracellular_0] <=> Glycine [cytosol_0] + H+ [cytosol_0] | several | 2.A.3.1.- | fig|287.6626.peg.236 | -
phosphate ABC transporter permease protein | PPi [cytosol_0] + H+ [cytosol_0] => PPi [extracellular_0] + H+ [extracellular_0] | several | - | fig|287.6626.peg.6123 or (fig|287.6626.peg.478 or fig|287.6626.peg.3277) | -
salicin transport via PEP:Pyr PTS | Phosphoenolpyruvate [cytosol_0] + Salicin [extracellular_0] <=> Pyruvate [cytosol_0] + Salicin-6P [cytosol_0] | several | - | unknown gene and (fig|287.6626.peg.1578 or fig|287.6626.peg.1292) and unknown genes | -
D-glucosamine transport via PEP:Pyr PTS | Phosphoenolpyruvate [cytosol_0] + GLUM [extracellular_0] <=> Pyruvate [cytosol_0] + D-Glucosamine phosphate [cytosol_0] | several | - | (fig|287.6626.peg.1578 or fig|287.6626.peg.1292) and unknown gene | -
D-fructose transport via PEP:Pyr PTS | Phosphoenolpyruvate [cytosol_0] + D-Fructose [extracellular_0] <=> Pyruvate [cytosol_0] + D-fructose-1-phosphate [cytosol_0] | several | - | fig|287.6626.peg.1578 and unknown gene and fig|287.6626.peg.1580 and (fig|287.6626.peg.1292 or fig|287.6626.peg.1578) and fig|287.6626.peg.1580 | -
mannitol transport via PEP:Pyr PTS | Phosphoenolpyruvate [cytosol_0] + D-Mannitol [extracellular_0] <=> Pyruvate [cytosol_0] + D-mannitol-1-phosphate [cytosol_0] | several | - | unknown gene and (fig|287.6626.peg.1578 or fig|287.6626.peg.1292) and unknown genes | -
maltose transport via PEP:Pyr PTS | Phosphoenolpyruvate [cytosol_0] + Maltose [extracellular_0] <=> Pyruvate [cytosol_0] + maltose-6-phosphate [cytosol_0] | several | - | (fig|287.6626.peg.1292 or fig|287.6626.peg.1578) and unknown genes | -
sucrose transport via PEP:Pyr PTS | Phosphoenolpyruvate [cytosol_0] + Sucrose [extracellular_0] <=> Pyruvate [cytosol_0] + 6-Phosphosucrose [cytosol_0] | several | - | unknown genes and (fig|287.6626.peg.1292 or fig|287.6626.peg.1578) | -
Galactitol transport via PEP:Pyr PTS | Phosphoenolpyruvate [cytosol_0] + Dulcose [extracellular_0] <=> Pyruvate [cytosol_0] + Galactitol 1-phosphate [cytosol_0] | several | - | (fig|287.6626.peg.1578 or fig|287.6626.peg.1292) and unknown genes | -
N-Acetyl-D-glucosamine transport via PEP:Pyr PTS | Phosphoenolpyruvate [cytosol_0] + N-Acetyl-D-glucosamine [extracellular_0] <=> Pyruvate [cytosol_0] + N-Acetyl-D-glucosamine 6-phosphate [cytosol_0] | several | - | fig|287.6626.peg.1291 and fig|287.6626.peg.1291 and (fig|287.6626.peg.1578 or fig|287.6626.peg.1292) and unknown gene | -
arbutin transport via PEP:Pyr PTS | Phosphoenolpyruvate [cytosol_0] + Ursin [extracellular_0] <=> Pyruvate [cytosol_0] + Arbutin-6P [cytosol_0] | several | - | unknown genes and (fig|287.6626.peg.1292 or fig|287.6626.peg.1578) and unknown genes | -
D-sorbitol transport via PEP:Pyr PTS | Phosphoenolpyruvate [cytosol_0] + Sorbitol [extracellular_0] <=> Pyruvate [cytosol_0] + Sorbitol 6-phosphate [cytosol_0] | several | - | (fig|287.6626.peg.1578 or fig|287.6626.peg.1292) and unknown genes | -
D-mannose transport via PEP:Pyr PTS | Phosphoenolpyruvate [cytosol_0] + D-Mannose [extracellular_0] <=> Pyruvate [cytosol_0] + D-mannose-6-phosphate [cytosol_0] | several | - | unknown genes and (fig|287.6626.peg.1578 or fig|287.6626.peg.1292) and unknown gene | -
D glucose transport via PEP Pyr PTS | D-Glucose [extracellular_0] + Phosphoenolpyruvate [cytosol_0] <=> Pyruvate [cytosol_0] + D-glucose-6-phosphate [cytosol_0] | several | - | unknown gene and (fig|287.6626.peg.1292 or fig|287.6626.peg.1578) and unknown genes | -
trehalose transport via PEP:Pyr PTS | Phosphoenolpyruvate [cytosol_0] + TRHL [extracellular_0] <=> Pyruvate [cytosol_0] + Trehalose 6-phosphate [cytosol_0] | several | - | unknown gene and (fig|287.6626.peg.1578 or fig|287.6626.peg.1292) and unknown genes | -
Cadmium translocating P type ATPase | H2O [cytosol_0] + ATP [cytosol_0] + Cd2+ [cytosol_0] => ADP [cytosol_0] + Phosphate [cytosol_0] + H+ [cytosol_0] + Cd2+ [extracellular_0] | several | 3.6.3.3, 3.6.3.46, 3.A.3.-.- | fig|287.6626.peg.2438 or fig|287.6626.peg.1366 or fig|287.6626.peg.2359 or fig|287.6626.peg.1125 | -
Cob(1)alamin transport via ABC system | H2O [cytosol_0] + ATP [cytosol_0] + Cbl [extracellular_0] => ADP [cytosol_0] + Phosphate [cytosol_0] + H+ [cytosol_0] + Cbl [cytosol_0] | several | 3.6.3.33 | (fig|287.6626.peg.4804 or fig|287.6626.peg.462) and unknown genes | -
H2Ot5 | H2O [cytosol_0] => H2O [extracellular_0] | several | - | unknown gene | -
Naglutamate symport | L-Glutamate [extracellular_0] + Na+ [extracellular_0] <=> L-Glutamate [cytosol_0] + Na+ [cytosol_0] | several | - | fig|287.6626.peg.1961 | -
Glucose dehydrogenase (ubiquinone-8 as acceptor) | H2O [cytosol_0] + D-Glucose [cytosol_0] + Ubiquinone-8 [extracellular_0] => H+ [cytosol_0] + GLCN [cytosol_0] + Ubiquinol-8 [extracellular_0] | several | - | fig|287.6626.peg.4973 or fig|287.6626.peg.3111 | -
glycerol-3-phosphate transport in via proton symport | H+ [extracellular_0] + Glycerol-3-phosphate [extracellular_0] <=> H+ [cytosol_0] + Glycerol-3-phosphate [cytosol_0] | several | - | fig|287.6626.peg.6152 or fig|287.6626.peg.4513 | -
NAD(P) transhydrogenase | NADH [cytosol_0] + NADP [cytosol_0] + 2 H+ [extracellular_0] <=> NAD [cytosol_0] + NADPH [cytosol_0] + 2 H+ [cytosol_0] | several | 1.6.1.1 | (fig|287.6626.peg.209 and unknown gene) or fig|287.6626.peg.2145 | -
transport of (r)-3-hydroxybutanoate [extraorganism-cytosol](passive) | (R)-3-Hydroxybutanoate [extracellular_0] <=> (R)-3-Hydroxybutanoate [cytosol_0] | several | - | fig|287.6626.peg.4043 | -
Ammonia transport via diffusion | NH3 [extracellular_0] <=> NH3 [cytosol_0] | several | - | fig|287.6626.peg.6208 or fig|287.6626.peg.2096 | -
arginine/ornithine antiporter | L-Arginine [extracellular_0] + Ornithine [cytosol_0] <=> L-Arginine [cytosol_0] + Ornithine [extracellular_0] | several | - | fig|287.6626.peg.6085 | -
ARGt2 | L-Arginine [extracellular_0] + H+ [extracellular_0] <=> L-Arginine [cytosol_0] + H+ [cytosol_0] | several | - | fig|287.6626.peg.5882 | -
hexanesulfonate transport via ABC system | H2O [cytosol_0] + ATP [cytosol_0] + hexanesulfonate [extracellular_0] => ADP [cytosol_0] + Phosphate [cytosol_0] + H+ [cytosol_0] + hexanesulfonate [cytosol_0] | several | - | unknown gene and (fig|287.6626.peg.2702 or fig|287.6626.peg.2699 or fig|287.6626.peg.2703 or fig|287.6626.peg.196) and (fig|287.6626.peg.195 or fig|287.6626.peg.1673) | -
transport of malonate [extraorganism-cytosol](secondary symport) | Malonate [extracellular_0] + Na+ [extracellular_0] <=> Malonate [cytosol_0] + Na+ [cytosol_0] | several | - | fig|287.6626.peg.230 and fig|287.6626.peg.229 | -
NMN permease | Nicotinamide ribonucleotide [extracellular_0] <=> Nicotinamide ribonucleotide [cytosol_0] | several | - | fig|287.6626.peg.4095 or fig|287.6626.peg.4096 | -
Proline specific permease | H+ [extracellular_0] + GABA [extracellular_0] <=> H+ [cytosol_0] + GABA [cytosol_0] | several | - | fig|287.6626.peg.138 | -
nonpolar amino acid transporting ATPase | H2O [cytosol_0] + ATP [cytosol_0] + L-Methionine [extracellular_0] => ADP [cytosol_0] + Phosphate [cytosol_0] + L-Methionine [cytosol_0] + H+ [cytosol_0] | several | 3.6.3.22 | (fig|287.6626.peg.3049 or fig|287.6626.peg.1112 or fig|287.6626.peg.6435) and (fig|287.6626.peg.6434 or fig|287.6626.peg.3047) and unknown gene | -
cytochrome oxidase bo3 (ubiquinol-8: 2.5 protons) | 0.5 O2 [cytosol_0] + 2.5 H+ [cytosol_0] + Ubiquinol-8 [cytosol_0] => H2O [cytosol_0] + 2.5 H+ [extracellular_0] + Ubiquinone-8 [cytosol_0] | several | - | fig|287.6626.peg.4625 or fig|287.6626.peg.4623 or fig|287.6626.peg.4622 or fig|287.6626.peg.4624 or (fig|287.6626.peg.1114 and fig|287.6626.peg.1115) or unknown genes and fig|287.6626.peg.4498) or unknown genes and fig|287.6626.peg.3421 and unknown gene) | -
zinc transport via ABC system | H2O [cytosol_0] + ATP [cytosol_0] + Zn2+ [extracellular_0] => ADP [cytosol_0] + Phosphate [cytosol_0] + Zn2+ [cytosol_0] + H+ [cytosol_0] | several | 3.A.1.15.-, 7.2.2.s | unknown genes and fig|287.6626.peg.6430 | -
Hexadecanoate transport via proton symport | H+ [extracellular_0] + Palmitate [extracellular_0] <=> H+ [cytosol_0] + Palmitate [cytosol_0] | several | - | fig|287.6626.peg.4787 or fig|287.6626.peg.4307 or fig|287.6626.peg.3701 | -
ATP phosphohydrolase polar amino acid importing | H2O [cytosol_0] + ATP [cytosol_0] + L-Histidine [extracellular_0] => ADP [cytosol_0] + Phosphate [cytosol_0] + H+ [cytosol_0] + L-Histidine [cytosol_0] | several | 3.6.3.21 | fig|287.6626.peg.2238 or fig|287.6626.peg.2236 or fig|287.6626.peg.2237 | -
ethanesulfonate transport via ABC system | H2O [cytosol_0] + ATP [cytosol_0] + ethanesulfonate [extracellular_0] => ADP [cytosol_0] + Phosphate [cytosol_0] + H+ [cytosol_0] + ethanesulfonate [cytosol_0] | several | - | (fig|287.6626.peg.196 or fig|287.6626.peg.2703 or fig|287.6626.peg.2699 or fig|287.6626.peg.2702) and (fig|287.6626.peg.1673 or fig|287.6626.peg.195) and unknown gene | -
ATP phosphohydrolase taurine importing | H2O [cytosol_0] + ATP [cytosol_0] + Taurine [extracellular_0] => ADP [cytosol_0] + Phosphate [cytosol_0] + H+ [cytosol_0] + Taurine [cytosol_0] | several | 3.6.3.36, 3.A.1.17.- | unknown gene and (fig|287.6626.peg.1673 or fig|287.6626.peg.195) and (fig|287.6626.peg.196 or fig|287.6626.peg.2702 or fig|287.6626.peg.2699 or fig|287.6626.peg.2703) | -
D serine transport via proton symport | H+ [extracellular_0] + D-Serine [extracellular_0] <=> H+ [cytosol_0] + D-Serine [cytosol_0] | several | 2.A.3.1.- | fig|287.6626.peg.236 | -
spermidine transport via ABC system | H2O [cytosol_0] + ATP [cytosol_0] + Spermidine [extracellular_0] => ADP [cytosol_0] + Phosphate [cytosol_0] + H+ [cytosol_0] + Spermidine [cytosol_0] | several | 3.6.3.31 | unknown gene and fig|287.6626.peg.321 and fig|287.6626.peg.323 and fig|287.6626.peg.322 and unknown genes | -
SERt2 | L-Serine [extracellular_0] + H+ [extracellular_0] <=> L-Serine [cytosol_0] + H+ [cytosol_0] | several | 2.A.42.-.- | fig|287.6626.peg.236 | -
D methionine transport via ABC system | H2O [cytosol_0] + ATP [cytosol_0] + D-Methionine [extracellular_0] => ADP [cytosol_0] + Phosphate [cytosol_0] + H+ [cytosol_0] + D-Methionine [cytosol_0] | several | 7.4.2.j | (fig|287.6626.peg.3047 or fig|287.6626.peg.6434) and unknown gene and (fig|287.6626.peg.3049 or fig|287.6626.peg.1112 or fig|287.6626.peg.6435) | -
formate dehydrogenase (quinone-8: 2 protons) | Formate [cytosol_0] + 3 H+ [cytosol_0] + Ubiquinone-8 [cytosol_0] => CO2 [cytosol_0] + 2 H+ [extracellular_0] + Ubiquinol-8 [cytosol_0] | several | 1.2.2.1 | unknown genes and fig|287.6626.peg.5702 and unknown genes and fig|287.6626.peg.5701 and fig|287.6626.peg.5703 | -
L-alanine transport in via proton symport | L-Alanine [extracellular_0] + H+ [extracellular_0] <=> L-Alanine [cytosol_0] + H+ [cytosol_0] | several | - | fig|287.6626.peg.3151 | -
putrescine transport via ABC system | H2O [cytosol_0] + ATP [cytosol_0] + Putrescine [extracellular_0] => ADP [cytosol_0] + Phosphate [cytosol_0] + H+ [cytosol_0] + Putrescine [cytosol_0] | several | 3.6.3.31 | fig|287.6626.peg.322 and unknown genes and fig|287.6626.peg.321 and unknown gene and fig|287.6626.peg.323 and unknown gene | -
Xanthine ion-coupled transport | H+ [extracellular_0] + XAN [extracellular_0] <=> H+ [cytosol_0] + XAN [cytosol_0] | several | 2.A.40.-.- | fig|287.6626.peg.176 | -
NADH dehydrogenase (ubiquinone-8 & 3.5 protons) | NADH [cytosol_0] + 4.5 H+ [cytosol_0] + Ubiquinone-8 [cytosol_0] <=> NAD [cytosol_0] + 3.5 H+ [extracellular_0] + Ubiquinol-8 [cytosol_0] | several | 1.6.5.3 | fig|287.6626.peg.2659 and fig|287.6626.peg.2660 and fig|287.6626.peg.2650 and fig|287.6626.peg.2658 and fig|287.6626.peg.2659 and (fig|287.6626.peg.2657 or fig|287.6626.peg.2656) and fig|287.6626.peg.2651 and fig|287.6626.peg.2648 and fig|287.6626.peg.2649 and fig|287.6626.peg.2655 and fig|287.6626.peg.2653 and fig|287.6626.peg.2652 and fig|287.6626.peg.2654 and (fig|287.6626.peg.4173 or fig|287.6626.peg.2661) | -
allantoin transport in via proton symport | H+ [extracellular_0] + Allantoin [extracellular_0] <=> H+ [cytosol_0] + Allantoin [cytosol_0] | several | - | fig|287.6626.peg.472 | -
D alanine transport via proton symport | H+ [extracellular_0] + D-Alanine [extracellular_0] <=> H+ [cytosol_0] + D-Alanine [cytosol_0] | several | 2.A.3.1.- | fig|287.6626.peg.236 or fig|287.6626.peg.3151 or (unknown gene and fig|287.6626.peg.236) | -
cytosine transport in via proton symport | H+ [extracellular_0] + Cytosine [extracellular_0] <=> H+ [cytosol_0] + Cytosine [cytosol_0] | several | - | (unknown gene and fig|287.6626.peg.466) or fig|287.6626.peg.472 | -
K importing ATPase | H2O [cytosol_0] + ATP [cytosol_0] + K+ [extracellular_0] => ADP [cytosol_0] + Phosphate [cytosol_0] + H+ [cytosol_0] + K+ [cytosol_0] | several | 3.6.3.10, 3.6.3.12, 7.2.2.d | fig|287.6626.peg.4445 or fig|287.6626.peg.4446 or fig|287.6626.peg.4444 | -
Thiamine transporter | H+ [extracellular_0] + Thiamin [extracellular_0] <=> H+ [cytosol_0] + Thiamin [cytosol_0] | several | - | fig|287.6626.peg.472 | -
L-lactate reversible transport via proton symport | H+ [extracellular_0] + L-Lactate [extracellular_0] <=> H+ [cytosol_0] + L-Lactate [cytosol_0] | several | - | fig|287.6626.peg.5660 | -
Isethionate transport via ABC system | H2O [cytosol_0] + ATP [cytosol_0] + Isethionate [extracellular_0] => ADP [cytosol_0] + Phosphate [cytosol_0] + H+ [cytosol_0] + Isethionate [cytosol_0] | several | - | unknown gene and (fig|287.6626.peg.1673 or fig|287.6626.peg.195) and (fig|287.6626.peg.196 or fig|287.6626.peg.2703 or fig|287.6626.peg.2699 or fig|287.6626.peg.2702) | -
butanesulfonate transport via ABC system | H2O [cytosol_0] + ATP [cytosol_0] + butanesulfonate [extracellular_0] => ADP [cytosol_0] + Phosphate [cytosol_0] + H+ [cytosol_0] + butanesulfonate [cytosol_0] | several | - | unknown gene and (fig|287.6626.peg.2699 or fig|287.6626.peg.2702 or fig|287.6626.peg.2703 or fig|287.6626.peg.196) and (fig|287.6626.peg.195 or fig|287.6626.peg.1673) | -
Inorganic phosphate transporter | Phosphate [cytosol_0] + H+ [cytosol_0] => Phosphate [extracellular_0] + H+ [extracellular_0] | several | 2.A.20.-.- | fig|287.6626.peg.6123 or (fig|287.6626.peg.478 or fig|287.6626.peg.3277) | -
L-tryptophan transport in via proton symport | L-Tryptophan [extracellular_0] + H+ [extracellular_0] <=> L-Tryptophan [cytosol_0] + H+ [cytosol_0] | several | 2.A.3.1.- | fig|287.6626.peg.6360 or (fig|287.6626.peg.2136 or fig|287.6626.peg.5232) | -
sulfate transporting ATPase | H2O [cytosol_0] + ATP [cytosol_0] + Sulfate [extracellular_0] => ADP [cytosol_0] + Phosphate [cytosol_0] + Sulfate [cytosol_0] + H+ [cytosol_0] | several | 3.6.3.25 | fig|287.6626.peg.299 and fig|287.6626.peg.300 and fig|287.6626.peg.298 and fig|287.6626.peg.301 | -
sulfate transport in via proton symport | Sulfate [extracellular_0] + H+ [extracellular_0] <=> Sulfate [cytosol_0] + H+ [cytosol_0] | several | 2.A.53.-.- | fig|287.6626.peg.29 or fig|287.6626.peg.2823 | -
ATP phosphohydrolase ferric ion transporting | H2O [cytosol_0] + ATP [cytosol_0] + fe3 [extracellular_0] => ADP [cytosol_0] + Phosphate [cytosol_0] + H+ [cytosol_0] + fe3 [cytosol_0] | several | 3.6.3.30, 7.2.2.e | unknown gene | -
Proton sodium antiport | H+ [cytosol_0] + Na+ [extracellular_0] <=> H+ [extracellular_0] + Na+ [cytosol_0] | several | - | fig|287.6626.peg.1314 or fig|287.6626.peg.1471 or (fig|287.6626.peg.1471 and unknown gene) | -
Nitrate reductase (Menaquinol-8) | 2 H+ [cytosol_0] + Nitrate [cytosol_0] + Menaquinol 8 [cytosol_0] <=> H2O [cytosol_0] + 2 H+ [extracellular_0] + Nitrite [cytosol_0] + Menaquinone 8 [cytosol_0] | several | - | fig|287.6626.peg.4289 or (fig|287.6626.peg.1176 and fig|287.6626.peg.1175 and fig|287.6626.peg.1173 and fig|287.6626.peg.1174) | -
Tetradecanoate transport via proton symport | H+ [extracellular_0] + Myristic acid [extracellular_0] <=> H+ [cytosol_0] + Myristic acid [cytosol_0] | several | - | fig|287.6626.peg.3701 or fig|287.6626.peg.4307 or fig|287.6626.peg.4787 | -
manganese transport in via proton symport | Mn2+ [extracellular_0] + H+ [extracellular_0] => Mn2+ [cytosol_0] + H+ [cytosol_0] | several | 2.A.55.-.- | fig|287.6626.peg.3322 or fig|287.6626.peg.5395 | -
cobalt transport in/out via permease (no H+) | Co2+ [cytosol_0] <=> Co2+ [extracellular_0] | several | - | fig|287.6626.peg.6187 or fig|287.6626.peg.4183 or fig|287.6626.peg.4297 | -
Nitrate reductase (Ubiquinol-8) | 2 H+ [cytosol_0] + Nitrate [cytosol_0] + Ubiquinol-8 [cytosol_0] => H2O [cytosol_0] + 2 H+ [extracellular_0] + Nitrite [cytosol_0] + Ubiquinone-8 [cytosol_0] | several | 1.7.99.4 | (fig|287.6626.peg.1176 and fig|287.6626.peg.1175 and fig|287.6626.peg.1173 and fig|287.6626.peg.1174) or (fig|287.6626.peg.4906 and unknown genes and fig|287.6626.peg.4905) | -
L-methionine S-oxide transport via ABC system | H2O [cytosol_0] + ATP [cytosol_0] + L-Methionine S-oxide [extracellular_0] => ADP [cytosol_0] + Phosphate [cytosol_0] + H+ [cytosol_0] + L-Methionine S-oxide [cytosol_0] | several | - | (fig|287.6626.peg.6434 or fig|287.6626.peg.3047) and unknown gene and (fig|287.6626.peg.6435 or fig|287.6626.peg.3049 or fig|287.6626.peg.1112) | -
Mercury (Hg+2) ABC transporter | H2O [cytosol_0] + ATP [cytosol_0] + Hg2+ [cytosol_0] => ADP [cytosol_0] + Phosphate [cytosol_0] + H+ [cytosol_0] + Hg2+ [extracellular_0] | several | - | fig|287.6626.peg.2359 or fig|287.6626.peg.2438 or fig|287.6626.peg.1366 or fig|287.6626.peg.1125 | -
ethanolamine transport in/out via proton symport | H+ [extracellular_0] + Aminoethanol [extracellular_0] <=> H+ [cytosol_0] + Aminoethanol [cytosol_0] | several | 2.A.3.5.- | fig|287.6626.peg.1016 | -
cysteate transport via ABC system | H2O [cytosol_0] + ATP [cytosol_0] + L-Cysteate [extracellular_0] => ADP [cytosol_0] + Phosphate [cytosol_0] + H+ [cytosol_0] + L-Cysteate [cytosol_0] | several | - | (fig|287.6626.peg.196 or fig|287.6626.peg.2703 or fig|287.6626.peg.2702 or fig|287.6626.peg.2699) and (fig|287.6626.peg.195 or fig|287.6626.peg.1673) and unknown gene | -
phosphate transport inout via three Na symporter | Phosphate [extracellular_0] + 3 Na+ [extracellular_0] <=> Phosphate [cytosol_0] + 3 Na+ [cytosol_0] | several | 2.A.58.-.- | fig|287.6626.peg.5714 or fig|287.6626.peg.6403 | -
MOPS transport via ABC system | H2O [cytosol_0] + ATP [cytosol_0] + MOPS [extracellular_0] => ADP [cytosol_0] + Phosphate [cytosol_0] + H+ [cytosol_0] + MOPS [cytosol_0] | several | - | (fig|287.6626.peg.195 or fig|287.6626.peg.1673) and (fig|287.6626.peg.2703 or fig|287.6626.peg.2702 or fig|287.6626.peg.2699 or fig|287.6626.peg.196) and unknown gene | -
cytochrome oxidase bd (menaquinol-8: 2 protons) | 0.5 O2 [cytosol_0] + 2 H+ [cytosol_0] + Menaquinol 8 [cytosol_0] => H2O [cytosol_0] + 2 H+ [extracellular_0] + Menaquinone 8 [cytosol_0] | several | - | fig|287.6626.peg.4625 or fig|287.6626.peg.1114 or fig|287.6626.peg.3421 or fig|287.6626.peg.4623 or fig|287.6626.peg.1115 or fig|287.6626.peg.4498 or fig|287.6626.peg.4622 or fig|287.6626.peg.4624 | -
Hypoxanthine ion-coupled transport | H+ [extracellular_0] + HYXN [extracellular_0] <=> H+ [cytosol_0] + HYXN [cytosol_0] | several | - | fig|287.6626.peg.5608 or fig|287.6626.peg.4653 | -
sulfoacetate transport via ABC system | H2O [cytosol_0] + ATP [cytosol_0] + Sulfoacetate [extracellular_0] => ADP [cytosol_0] + Phosphate [cytosol_0] + H+ [cytosol_0] + Sulfoacetate [cytosol_0] | several | - | unknown gene and (fig|287.6626.peg.1673 or fig|287.6626.peg.195) and (fig|287.6626.peg.196 or fig|287.6626.peg.2703 or fig|287.6626.peg.2699 or fig|287.6626.peg.2702) | -
cytochrome-c oxidase (H+/e- = 2) | 0.5 O2 [cytosol_0] + 6 H+ [cytosol_0] + 2 Cytochrome c2+ [cytosol_0] <=> H2O [cytosol_0] + 4 H+ [extracellular_0] + 2 Cytochrome c3+ [cytosol_0] | several | 1.9.3.1 | fig|287.6626.peg.114 and unknown gene and fig|287.6626.peg.115 and fig|287.6626.peg.117 | -
thiosulfate transport via ABC system | H2O [cytosol_0] + ATP [cytosol_0] + H2S2O3 [extracellular_0] => ADP [cytosol_0] + Phosphate [cytosol_0] + H+ [cytosol_0] + H2S2O3 [cytosol_0] | several | 3.6.3.25, 7.3.2.d | fig|287.6626.peg.301 or fig|287.6626.peg.298 | -
TYRt6 | H+ [extracellular_0] + L-Tyrosine [extracellular_0] <=> H+ [cytosol_0] + L-Tyrosine [cytosol_0] | several | 2.A.3.1.- | fig|287.6626.peg.2136 or fig|287.6626.peg.5232 | -
O2 transport via diffusion | O2 [extracellular_0] <=> O2 [cytosol_0] | several | - | unknown gene | -
choline transport via proton symport | H+ [extracellular_0] + Choline [extracellular_0] <=> H+ [cytosol_0] + Choline [cytosol_0] | several | - | fig|287.6626.peg.1110 or fig|287.6626.peg.6298 | -
methanesulfonate transport via ABC system | H2O [cytosol_0] + ATP [cytosol_0] + methanesulfonate [extracellular_0] => ADP [cytosol_0] + Phosphate [cytosol_0] + H+ [cytosol_0] + methanesulfonate [cytosol_0] | several | - | unknown gene and (fig|287.6626.peg.196 or fig|287.6626.peg.2703 or fig|287.6626.peg.2699 or fig|287.6626.peg.2702) and (fig|287.6626.peg.195 or fig|287.6626.peg.1673) | -
Uracil permease | H+ [extracellular_0] + Uracil [extracellular_0] <=> H+ [cytosol_0] + Uracil [cytosol_0] | several | 2.A.40.-.- | fig|287.6626.peg.472 or fig|287.6626.peg.3768 | -
Octadecanoate transport via proton symport | H+ [extracellular_0] + ocdca [extracellular_0] <=> H+ [cytosol_0] + ocdca [cytosol_0] | several | - | fig|287.6626.peg.4307 or fig|287.6626.peg.4787 or fig|287.6626.peg.3701 | -
Potassium uptake | K+ [extracellular_0] <=> K+ [cytosol_0] | several | 1.A.1.-.- | fig|287.6626.peg.4768 or fig|287.6626.peg.6026 | -
PHEt6 | L-Phenylalanine [extracellular_0] + H+ [extracellular_0] <=> L-Phenylalanine [cytosol_0] + H+ [cytosol_0] | several | 2.A.3.1.- | unknown gene and (fig|287.6626.peg.5232 or fig|287.6626.peg.2136) | -
Maltose permease MAL31 | H+ [extracellular_0] + L-Malate [extracellular_0] <=> H+ [cytosol_0] + L-Malate [cytosol_0] | several | 2.A.56.-.- | fig|287.6626.peg.128 | -
CO2 transporter via diffusion | CO2 [extracellular_0] <=> CO2 [cytosol_0] | several | - | unknown gene | -
chlorideion transport out via diffusion | Cl- [extracellular_0] => Cl- [cytosol_0] | several | - | unknown gene | -
transport of 4-hydroxybenzyl alcohol [extraorganism-cytosol](passive) | 4-Hydroxy-benzylalcohol [cytosol_0] => 4-Hydroxy-benzylalcohol [extracellular_0] | several | - | unknown gene | -
calcium transport in/out via proton antiporter | H+ [cytosol_0] + Ca2+ [extracellular_0] => H+ [extracellular_0] + Ca2+ [cytosol_0] | several | 2.A.19.-.- | unknown gene | -
NaProline L symporter | L-Proline [extracellular_0] + Na+ [extracellular_0] <=> L-Proline [cytosol_0] + Na+ [cytosol_0] | several | - | fig|287.6626.peg.5424 | -
EX_pro_L_e | L-Proline [cytosol_0] <=> L-Proline [extracellular_0] | several | - | fig|287.6626.peg.6293 | -
L-proline transport in via proton symport | H+ [extracellular_0] + L-Proline [extracellular_0] <=> H+ [cytosol_0] + L-Proline [cytosol_0] | several | - | fig|287.6626.peg.6293 | -
Lysine/Cadaverine antiporter | L-Lysine [extracellular_0] + H+ [extracellular_0] + Cadaverine [cytosol_0] <=> L-Lysine [cytosol_0] + H+ [cytosol_0] + Cadaverine [extracellular_0] | several | - | fig|287.6626.peg.4245 | -
L-lysine reversible transport via proton symport | L-Lysine [extracellular_0] + H+ [extracellular_0] <=> L-Lysine [cytosol_0] + H+ [cytosol_0] | several | - | fig|287.6626.peg.3747 | -
L lysine transport out via proton antiport reversible | L-Lysine [cytosol_0] + H+ [extracellular_0] <=> L-Lysine [extracellular_0] + H+ [cytosol_0] | several | - | fig|287.6626.peg.2584 or fig|287.6626.peg.2246 or fig|287.6626.peg.1391 or fig|287.6626.peg.830 | -
Copper transport via ABC system | H2O [cytosol_0] + ATP [cytosol_0] + Cu2+ [extracellular_0] => ADP [cytosol_0] + Phosphate [cytosol_0] + Cu2+ [cytosol_0] + H+ [cytosol_0] | several | - | fig|287.6626.peg.1125 or fig|287.6626.peg.1366 or fig|287.6626.peg.2438 or fig|287.6626.peg.2359 or fig|287.6626.peg.4536 | -
Copper transporting ATPase | H2O [cytosol_0] + ATP [cytosol_0] + Cu2+ [cytosol_0] => ADP [cytosol_0] + Phosphate [cytosol_0] + Cu2+ [extracellular_0] + H+ [cytosol_0] | several | 3.6.3.-, 3.6.3.4, 3.A.3.-.- | fig|287.6626.peg.4536 or fig|287.6626.peg.2359 or fig|287.6626.peg.1366 or fig|287.6626.peg.2438 or fig|287.6626.peg.1125 | -
Mg2 importing ATPase | H2O [cytosol_0] + ATP [cytosol_0] + Mg [extracellular_0] => ADP [cytosol_0] + Phosphate [cytosol_0] + H+ [cytosol_0] + Mg [cytosol_0] | several | 3.6.3.2, 7.2.2.m | unknown gene | -
magnesium transport in/out via permease (no H+) | Mg [cytosol_0] <=> Mg [extracellular_0] | several | 1.A.35.-.- | fig|287.6626.peg.6187 or fig|287.6626.peg.4183 or fig|287.6626.peg.4297 | -

Subsystem: Transport